# Biosynthesis of secondary metabolites - Chondrinema litorale (part 2 of 3)
KEGG pathway clit01110
Organism: Chondrinema litorale (Prokaryotes > Bacteria > Bacteroidota > Chondrinema)
Derived from the reference map by orthology, which does not show that the pathway is active here.

Shikimate pathway, phosphoenolpyruvate + erythrose-4P => chorismate (module M00022, partly present):
5) Shikimate <=> Shikimate 3-phosphate. ATP + Shikimate <=> ADP + Shikimate 3-phosphate (R02412, EC 2.7.1.71). Catalysed by shikimate kinase: OQ292_12845.
6) Shikimate 3-phosphate <=> 5-O-(1-Carboxyvinyl)-3-phosphoshikimate. Phosphoenolpyruvate + Shikimate 3-phosphate <=> Orthophosphate + 5-O-(1-Carboxyvinyl)-3-phosphoshikimate (R03460, EC 2.5.1.19). Catalysed by 3-phosphoshikimate 1-carboxyvinyltransferase: OQ292_12785.
7) 5-O-(1-Carboxyvinyl)-3-phosphoshikimate <=> Chorismate. 5-O-(1-Carboxyvinyl)-3-phosphoshikimate <=> Chorismate + Orthophosphate (R01714, EC 4.2.3.5). Catalysed by chorismate synthase: aroC (OQ292_13805).

Ornithine-ammonia cycle (module M00978, partly present):
1) Ammonia <=> L-Glutamine. ATP + L-Glutamate + Ammonia <=> ADP + Orthophosphate + L-Glutamine (R00253, EC 6.3.1.2). Catalysed by glutamine synthetase: OQ292_08060, OQ292_19640, OQ292_19645.
2) L-Glutamine <=> Carbamoyl phosphate. 2 ATP + L-Glutamine + HCO3- + H2O <=> 2 ADP + Orthophosphate + L-Glutamate + Carbamoyl phosphate (R00575, EC 6.3.5.5). Catalysed by carbamoyl-phosphate synthase large subunit: carB (OQ292_06555); carbamoyl-phosphate synthase small subunit: carA (OQ292_11055).
3) Carbamoyl phosphate <=> L-Citrulline. Reaction R01398. No gene is listed for this step.
4) L-Citrulline <=> N-(L-Arginino)succinate. ATP + L-Citrulline + L-Aspartate <=> AMP + Diphosphate + N-(L-Arginino)succinate (R01954, EC 6.3.4.5). Catalysed by argininosuccinate synthase: argG (OQ292_19550).
5) N-(L-Arginino)succinate <=> L-Arginine. N-(L-Arginino)succinate <=> Fumarate + L-Arginine (R01086, EC 4.3.2.1). Catalysed by argininosuccinate lyase: argH (OQ292_13725).
6) L-Arginine <=> CO2 + Ammonia. Reaction R13308. No gene is listed for this step.

Phenylalanine biosynthesis, chorismate => phenylpyruvate => phenylalanine (module M00024, partly present):
1) Chorismate <=> Prephenate (R01715, EC 5.4.99.5). Catalysed by chorismate mutase: OQ292_00740; chorismate mutase / prephenate dehydratase: pheA (OQ292_02575).
2) Prephenate <=> Phenylpyruvate. Prephenate <=> Phenylpyruvate + H2O + CO2 (R01373, EC 4.2.1.51, 4.2.1.91). Catalysed by cyclohexadienyl dehydratase: OQ292_16270, OQ292_27205; chorismate mutase / prephenate dehydratase: pheA.
3) Phenylpyruvate <=> L-Phenylalanine. L-Phenylalanine + 2-Oxoglutarate <=> Phenylpyruvate + L-Glutamate (R00694, EC 2.6.1.1, 2.6.1.9). Catalysed by aspartate aminotransferase: OQ292_18300; histidinol-phosphate aminotransferase: OQ292_03355, hisC, OQ292_12565, OQ292_13105.

C10-C20 isoprenoid biosynthesis, bacteria (module M00364, partly present):
1) Dimethylallyl diphosphate + Isopentenyl diphosphate <=> Geranyl diphosphate. Dimethylallyl diphosphate + Isopentenyl diphosphate <=> Diphosphate + Geranyl diphosphate (R01658, EC 2.5.1.1). Catalysed by geranylgeranyl diphosphate synthase, type II: OQ292_04975.
2) Geranyl diphosphate + Isopentenyl diphosphate <=> trans,trans-Farnesyl diphosphate. Geranyl diphosphate + Isopentenyl diphosphate <=> Diphosphate + trans,trans-Farnesyl diphosphate (R02003, EC 2.5.1.10). Catalysed by geranylgeranyl diphosphate synthase, type II: OQ292_04975.
3) trans,trans-Farnesyl diphosphate + Isopentenyl diphosphate <=> Geranylgeranyl diphosphate. trans,trans-Farnesyl diphosphate + Isopentenyl diphosphate <=> Diphosphate + Geranylgeranyl diphosphate (R02061, EC 2.5.1.29). Catalysed by geranylgeranyl diphosphate synthase, type II: OQ292_04975.

Trehalose biosynthesis, D-glucose-1P => trehalose (module M00565, partly present):
1) D-Glucose 1-phosphate <=> ADP-glucose. Reaction R00948. No gene is listed for this step.
2) ADP-glucose <=> Amylose. ADP-glucose + Amylose <=> ADP + Amylose (R02421, EC 2.4.1.21). Catalysed by starch synthase: OQ292_18725.
3) Amylose <=> Starch (R02110, EC 2.4.1.18). Catalysed by 1,4-alpha-glucan branching enzyme: OQ292_15550.
4) Starch <=> Maltodextrin. Starch + n H2O <=> (n+1) Maltodextrin (R11261, EC 3.2.1.68). Catalysed by isoamylase: glgX (OQ292_05960).
5) Maltodextrin <=> 1-alpha-D-[(1->4)-alpha-D-Glucosyl](n-1)-alpha-D-glucopyranoside. Reaction R01824. No gene is listed for this step.
6) 1-alpha-D-[(1->4)-alpha-D-Glucosyl](n-1)-alpha-D-glucopyranoside <=> alpha,alpha-Trehalose. Reaction R11256. No gene is listed for this step.

Lutein biosynthesis, plants, lycopene => lutein (module M01040, partly present):
1) Lycopene <=> delta-Carotene. Reaction R06963. No gene is listed for this step.
2) delta-Carotene <=> alpha-Carotene (R06962, EC 5.5.1.19). Catalysed by lycopene beta-cyclase: OQ292_18195.
3) alpha-Carotene <=> Zeinoxanthin. alpha-Carotene + 2 Reduced ferredoxin + H+ + Oxygen <=> Zeinoxanthin + 2 Oxidized ferredoxin + H2O (R07530, EC 1.14.15.24). Catalysed by beta-carotene 3-hydroxylase: OQ292_15075.
4) Zeinoxanthin <=> Lutein. Reaction R07531. No gene is listed for this step.

Further reactions:
  3-Oxo-OPC8-CoA <=> OPC6-CoA. OPC6-CoA + Acetyl-CoA <=> CoA + 3-Oxo-OPC8-CoA (R07891, EC 2.3.1.16). Catalysed by acetyl-CoA acyltransferase: OQ292_08310.
  3-Oxo-OPC6-CoA <=> OPC4-CoA. OPC4-CoA + Acetyl-CoA <=> CoA + 3-Oxo-OPC6-CoA (R07895, EC 2.3.1.16). Catalysed by acetyl-CoA acyltransferase: OQ292_08310.
  3-Oxo-OPC4-CoA <=> (+)-7-Isojasmonic acid CoA. (+)-7-Isojasmonic acid CoA + Acetyl-CoA <=> CoA + 3-Oxo-OPC4-CoA (R07899, EC 2.3.1.16). Catalysed by acetyl-CoA acyltransferase: OQ292_08310.
  15-cis-Phytoene <=> all-trans-Phytofluene. 15-cis-Phytoene + Acceptor <=> all-trans-Phytofluene + Reduced acceptor (R09692, EC 1.3.99.28, 1.3.99.29, 1.3.99.31). Catalysed by phytoene desaturase: crtI (OQ292_07130).
  all-trans-Phytofluene <=> all-trans-zeta-Carotene. all-trans-Phytofluene + Acceptor <=> all-trans-zeta-Carotene + Reduced acceptor (R04787, EC 1.3.99.28, 1.3.99.29, 1.3.99.31). Catalysed by phytoene desaturase: crtI.
  all-trans-zeta-Carotene <=> all-trans-Neurosporene. all-trans-zeta-Carotene + Reduced acceptor + Oxygen <=> all-trans-Neurosporene + 2 H2O + Acceptor (R04798, EC 1.3.99.26, 1.3.99.28, 1.3.99.31). Catalysed by phytoene desaturase: crtI.
  all-trans-Neurosporene <=> Lycopene. all-trans-Neurosporene + Reduced acceptor + Oxygen <=> Lycopene + Acceptor + 2 H2O (R04800, EC 1.3.99.26, 1.3.99.31). Catalysed by phytoene desaturase: crtI.
  Acetyl-CoA <=> Acetoacetyl-CoA. 2 Acetyl-CoA <=> CoA + Acetoacetyl-CoA (R00238, EC 2.3.1.16, 2.3.1.9). Catalysed by acetyl-CoA C-acetyltransferase: OQ292_11210; acetyl-CoA acyltransferase: OQ292_08310.
  (S)-3-Hydroxy-3-methylglutaryl-CoA <=> (R)-Mevalonate. (R)-Mevalonate + CoA + 2 NADP+ <=> (S)-3-Hydroxy-3-methylglutaryl-CoA + 2 NADPH + 2 H+ (R02082, EC 1.1.1.34). Catalysed by hydroxymethylglutaryl-CoA reductase (NADPH): OQ292_12520.
  (5S,6S)-6-Amino-5-hydroxycyclohexa-1,3-diene-1-carboxylate <=> (1R,6S)-6-Amino-5-oxocyclohex-2-ene-1-carboxylate (R09707, EC 5.3.3.17). Catalysed by trans-2,3-dihydro-3-hydroxyanthranilate isomerase: OQ292_36335.
  5-Methylphenazine-1-carboxylate <=> Pyocyanine. 5-Methylphenazine-1-carboxylate + NADH + Oxygen <=> Pyocyanine + NAD+ + CO2 + H2O (R11346, EC 1.14.13.218). Catalysed by 5-methylphenazine-1-carboxylate 1-monooxygenase: OQ292_22630.
  2-Phosphoglycolate <=> Glycolate. 2-Phosphoglycolate + H2O <=> Glycolate + Orthophosphate (R01334, EC 3.1.3.18). Catalysed by phosphoglycolate phosphatase: OQ292_38205.
  Hydrogen peroxide <=> Oxygen. 2 Hydrogen peroxide <=> Oxygen + 2 H2O (R00009, EC 1.11.1.6). Catalysed by catalase: OQ292_10135, OQ292_18950, OQ292_31290, OQ292_34020.
  Glycine <=> L-Serine. 5,10-Methylenetetrahydrofolate + Glycine + H2O <=> Tetrahydrofolate + L-Serine (R00945, EC 2.1.2.1). Catalysed by glycine hydroxymethyltransferase: OQ292_11870.
  Hydroxypyruvate <=> D-Glycerate. D-Glycerate + NAD+ <=> Hydroxypyruvate + NADH + H+ (R01388, EC 1.1.1.29, 1.1.1.81). Catalysed by glycerate dehydrogenase: OQ292_09415; glyoxylate/hydroxypyruvate reductase: OQ292_00125.
  Hydroxypyruvate <=> D-Glycerate. D-Glycerate + NADP+ <=> Hydroxypyruvate + NADPH + H+ (R01392, EC 1.1.1.79, 1.1.1.81). Catalysed by glyoxylate/hydroxypyruvate reductase: OQ292_00125.
  Glycine <=> Ammonia. Glycine + Tetrahydrofolate + NAD+ <=> 5,10-Methylenetetrahydrofolate + Ammonia + CO2 + NADH + H+ (R01221, EC 1.4.1.27). Catalysed by glycine cleavage system P protein (glycine dehydrogenase): gcvP (OQ292_12560); dihydrolipoyl dehydrogenase: lpdA (OQ292_03050), lpdA (OQ292_16805); glycine cleavage system T protein (aminomethyltransferase): gcvT (OQ292_03115); glycine cleavage system H protein: gcvH (OQ292_07330).
  Chorismate <=> 4-Hydroxybenzoate. 4-Hydroxybenzoate + Pyruvate <=> Chorismate (R01302, EC 4.1.3.40). Catalysed by chorismate lyase: OQ292_24665.
  2-Methoxy-6-all-trans-polyprenyl-1,4-benzoquinol <=> 5-Methoxy-2-methyl-3-(all-trans-polyprenyl)benzene-1,4-diol. S-Adenosyl-L-methionine + 2-Methoxy-6-all-trans-polyprenyl-1,4-benzoquinol <=> S-Adenosyl-L-homocysteine + 5-Methoxy-2-methyl-3-(all-trans-polyprenyl)benzene-1,4-diol (R09737, EC 2.1.1.201). Catalysed by demethylmenaquinone methyltransferase / 2-methoxy-6-polyprenyl-1,4-benzoquinol methylase: ubiE.
  3,4-Dihydroxy-L-phenylalanine <=> 4,5-seco-Dopa. 3,4-Dihydroxy-L-phenylalanine + Oxygen <=> 4,5-seco-Dopa (R08836, EC 1.13.11.-). Catalysed by 4,5-DOPA dioxygenase extradiol: ygiD (OQ292_32340).
  D-Fructose 6-phosphate <=> D-Mannose 6-phosphate. D-Mannose 6-phosphate <=> D-Fructose 6-phosphate (R00772, EC 5.3.1.8). Catalysed by mannose-6-phosphate isomerase: OQ292_11670.
  D-Mannose 6-phosphate <=> D-Mannose 1-phosphate (R01818, EC 5.4.2.8). Catalysed by phosphomannomutase: glmM (OQ292_13830).
  D-Mannose 1-phosphate <=> GDP-mannose. GTP + D-Mannose 1-phosphate <=> Diphosphate + GDP-mannose (R00885, EC 2.7.7.13). Catalysed by mannose-1-phosphate guanylyltransferase: OQ292_10350.
  Anthraniloyl-CoA <=> 2-Methylquinolin-4-ol. Anthraniloyl-CoA + 2 Malonyl-CoA <=> 2-Methylquinolin-4-ol + 3 CO2 + 3 CoA (R12049, EC 2.3.1.-). Catalysed by acyl carrier protein: OQ292_15090, OQ292_21320.
  Indoleglycerol phosphate <=> Indole. Indoleglycerol phosphate <=> Indole + D-Glyceraldehyde 3-phosphate (R02340, EC 4.2.1.20). Catalysed by tryptophan synthase alpha chain: trpA; tryptophan synthase beta chain: trpB.
  L-Methionine <=> S-Adenosyl-L-methionine. Orthophosphate + Diphosphate + S-Adenosyl-L-methionine <=> ATP + L-Methionine + H2O (R00177, EC 2.5.1.6). Catalysed by S-adenosylmethionine synthetase: metK (OQ292_07885).
  O-Phospho-L-serine <=> N-[(2S)-2-Amino-2-carboxyethyl]-L-glutamate. O-Phospho-L-serine + L-Glutamate <=> N-[(2S)-2-Amino-2-carboxyethyl]-L-glutamate + Orthophosphate (R11705, EC 2.5.1.140). Catalysed by N-(2-amino-2-carboxyethyl)-L-glutamate synthase: sbnA (OQ292_31270).
  L-Tryptophan <=> Tryptamine. L-Tryptophan <=> Tryptamine + CO2 (R00685, EC 4.1.1.105, 4.1.1.28). Catalysed by aromatic-L-amino-acid/L-tryptophan decarboxylase: OQ292_06430.
  Canthaxanthin <=> Phoenicoxanthin. Canthaxanthin + 2 Reduced ferredoxin + H+ + Oxygen <=> Phoenicoxanthin + 2 Oxidized ferredoxin + H2O (R07568, EC 1.14.15.24). Catalysed by beta-carotene 3-hydroxylase: OQ292_15075.
  Phoenicoxanthin <=> Astaxanthin. Phoenicoxanthin + 2 Reduced ferredoxin + H+ + Oxygen <=> Astaxanthin + 2 Oxidized ferredoxin + H2O (R07572, EC 1.14.15.24). Catalysed by beta-carotene 3-hydroxylase: OQ292_15075.
  L-Arogenate <=> L-Phenylalanine. L-Arogenate <=> L-Phenylalanine + H2O + CO2 (R00691, EC 4.2.1.51, 4.2.1.91). Catalysed by cyclohexadienyl dehydratase: OQ292_16270, OQ292_27205; chorismate mutase / prephenate dehydratase: pheA.
  trans,trans-Farnesyl diphosphate <=> di-trans,poly-cis-Undecaprenyl diphosphate. trans,trans-Farnesyl diphosphate + 8 Isopentenyl diphosphate <=> di-trans,poly-cis-Undecaprenyl diphosphate + 8 Diphosphate (R06447, EC 2.5.1.31). Catalysed by undecaprenyl diphosphate synthase: OQ292_16815.
  trans,trans-Farnesyl diphosphate <=> all-trans-Octaprenyl diphosphate. trans,trans-Farnesyl diphosphate + 5 Isopentenyl diphosphate <=> all-trans-Octaprenyl diphosphate + 5 Diphosphate (R09248, EC 2.5.1.90). Catalysed by octaprenyl-diphosphate synthase: OQ292_04820.
  S-Farnesyl protein <=> Protein C-terminal S-farnesyl-L-cysteine. S-Farnesyl protein + H2O <=> Protein C-terminal S-farnesyl-L-cysteine + Peptide (R09845, EC 3.4.24.84). Catalysed by STE24 endopeptidase: OQ292_19780.
  Acyl-carrier protein + Malonyl-CoA <=> Malonyl-[acyl-carrier protein]. Malonyl-CoA + Acyl-carrier protein <=> CoA + Malonyl-[acyl-carrier protein] (R01626, EC 2.3.1.39). Catalysed by [acyl-carrier-protein] S-malonyltransferase: fabD (OQ292_08025).
  Acetyl-CoA <=> Malonyl-CoA. ATP + Acetyl-CoA + HCO3- <=> ADP + Orthophosphate + Malonyl-CoA (R00742, EC 6.4.1.2). Catalysed by acetyl-CoA carboxylase, biotin carboxylase subunit: accC (OQ292_18000); acetyl-CoA carboxylase carboxyl transferase subunit alpha: OQ292_14560; acetyl-CoA carboxylase carboxyl transferase subunit beta: accD (OQ292_12910); acetyl-CoA carboxylase biotin carboxyl carrier protein: accB (OQ292_17995).
  Acetaldehyde <=> Acetate. Acetaldehyde + NAD+ + H2O <=> Acetate + NADH + H+ (R00710, EC 1.2.1.3). Catalysed by aldehyde dehydrogenase (NAD+): OQ292_06995.
  Acetate <=> Acetyl-CoA. ATP + Acetate + CoA <=> AMP + Diphosphate + Acetyl-CoA (R00235, EC 6.2.1.1). Catalysed by acetyl-CoA synthetase: acs (OQ292_01305).
  Propanoyl-CoA + Acetyl-CoA <=> 2-Methylacetoacetyl-CoA. Propanoyl-CoA + Acetyl-CoA <=> CoA + 2-Methylacetoacetyl-CoA (R00927, EC 2.3.1.16). Catalysed by acetyl-CoA acyltransferase: OQ292_08310.
  cis-beta-D-Glucosyl-2-hydroxycinnamate <=> cis-2-Hydroxycinnamate. cis-beta-D-Glucosyl-2-hydroxycinnamate + H2O <=> cis-2-Hydroxycinnamate + D-Glucose (R04998, EC 3.2.1.21). Catalysed by beta-glucosidase: OQ292_03565, OQ292_03570, OQ292_04590, OQ292_10285, OQ292_10290, OQ292_26100, OQ292_26285, OQ292_32205; beta-glucosidase: OQ292_36180.
  Acetaldehyde <=> Acetate. Acetaldehyde + NADP+ + H2O <=> Acetate + NADPH + H+ (R00711, EC 1.2.1.-). Catalysed by aldehyde dehydrogenase: OQ292_27675.
  Malonyl-CoA <=> Dodecanoyl-[acyl-carrier protein]. Malonyl-CoA + Acetyl-CoA <=> Dodecanoyl-[acyl-carrier protein] (R11671). Catalysed by 3-oxoacyl-[acyl-carrier protein] reductase: OQ292_15860, fabG (OQ292_18250), fabG (OQ292_29215), OQ292_34350; enoyl-[acyl-carrier protein] reductase I: OQ292_05100; [acyl-carrier-protein] S-malonyltransferase: fabD.
  L-Aspartate <=> Oxaloacetate. L-Aspartate + 2-Oxoglutarate <=> Oxaloacetate + L-Glutamate (R00355, EC 2.6.1.1). Catalysed by aspartate aminotransferase: OQ292_18300.
  Oxaloacetate <=> Phosphoenolpyruvate. ATP + Oxaloacetate <=> ADP + Phosphoenolpyruvate + CO2 (R00341, EC 4.1.1.49). Catalysed by phosphoenolpyruvate carboxykinase (ATP): pckA (OQ292_07930), pckA (OQ292_19265).
  Pyruvate <=> Phosphoenolpyruvate. ATP + Pyruvate <=> ADP + Phosphoenolpyruvate (R00200, EC 2.7.1.40). Catalysed by pyruvate kinase: OQ292_16895, pyk (OQ292_19790).
  Pyruvate <=> Acetyl-CoA. Pyruvate + CoA + NAD+ <=> Acetyl-CoA + CO2 + NADH + H+ (R00209, EC 1.2.1.104). Catalysed by pyruvate dehydrogenase E1 component subunit alpha: pdhA (OQ292_16480); pyruvate dehydrogenase E1 component subunit beta: OQ292_14635; dihydrolipoyl dehydrogenase: lpdA; pyruvate dehydrogenase E2 component (dihydrolipoyllysine-residue acetyltransferase): OQ292_11175.
  Pyruvate <=> Acetyl-CoA. 2 Reduced ferredoxin + Acetyl-CoA + CO2 + 2 H+ <=> 2 Oxidized ferredoxin + Pyruvate + CoA (R01196, EC 1.2.7.1). Catalysed by pyruvate-ferredoxin/flavodoxin oxidoreductase: nifJ (OQ292_19895).
  Sinapyl alcohol <=> Syringyl lignin (R03919, EC 1.11.1.21). Catalysed by catalase-peroxidase: katG (OQ292_22780), katG (OQ292_31440).
  3,4-Dihydroxy-L-phenylalanine <=> Dopamine. 3,4-Dihydroxy-L-phenylalanine <=> Dopamine + CO2 (R02080, EC 4.1.1.28). Catalysed by aromatic-L-amino-acid/L-tryptophan decarboxylase: OQ292_06430.
  Dopamine <=> 3,4-Dihydroxyphenylacetaldehyde. Dopamine + H2O + Oxygen <=> 3,4-Dihydroxyphenylacetaldehyde + Ammonia + Hydrogen peroxide (R04300, EC 1.4.3.21). Catalysed by primary-amine oxidase: OQ292_02225.
  L-Tyrosine <=> 3-(4-Hydroxyphenyl)pyruvate. L-Tyrosine + 2-Oxoglutarate <=> 3-(4-Hydroxyphenyl)pyruvate + L-Glutamate (R00734, EC 2.6.1.1, 2.6.1.9). Catalysed by aspartate aminotransferase: OQ292_18300; histidinol-phosphate aminotransferase: OQ292_03355, hisC, OQ292_12565, OQ292_13105.
  L-Tyrosine <=> Tyramine. L-Tyrosine <=> Tyramine + CO2 (R00736, EC 4.1.1.28). Catalysed by aromatic-L-amino-acid/L-tryptophan decarboxylase: OQ292_06430.
  Coniferyl alcohol <=> Guaiacyl lignin (R02596, EC 1.11.1.21). Catalysed by catalase-peroxidase: katG.
  4-Coumaryl alcohol <=> p-Hydroxyphenyl lignin (R04007, EC 1.11.1.21). Catalysed by catalase-peroxidase: katG.
  all-trans-Neurosporene <=> beta-Zeacarotene (R04801, EC 5.5.1.19). Catalysed by lycopene beta-cyclase: OQ292_18195.
  Dimethylallyl diphosphate <=> tRNA containing 6-isopentenyladenosine. Dimethylallyl diphosphate + tRNA adenine <=> Diphosphate + tRNA containing 6-isopentenyladenosine (R01122, EC 2.5.1.75). Catalysed by tRNA dimethylallyltransferase: miaA (OQ292_12265).
  Dimethylallyl diphosphate <=> 1-Hydroxy-2-methyl-2-butenyl 4-diphosphate. Dimethylallyl diphosphate + 2 Oxidized ferredoxin + H2O <=> 1-Hydroxy-2-methyl-2-butenyl 4-diphosphate + 2 Reduced ferredoxin + 2 H+ (R08210, EC 1.17.7.4). Catalysed by 4-hydroxy-3-methylbut-2-en-1-yl diphosphate reductase: OQ292_08765, OQ292_19290.
  Menaquinone <=> Menaquinol. Menaquinone + H+ + NADH <=> Menaquinol + NAD+ (R02964, EC 1.6.5.2). Catalysed by NAD(P)H dehydrogenase (quinone): OQ292_22365; NAD(P)H dehydrogenase (quinone): OQ292_26205.
  Phenazine-1-carboxylate <=> 1-Hydroxyphenazine. Phenazine-1-carboxylate + NADH + Oxygen + H+ <=> 1-Hydroxyphenazine + NAD+ + CO2 + H2O (R11578, EC 1.14.13.218). Catalysed by 5-methylphenazine-1-carboxylate 1-monooxygenase: OQ292_22630.
  Phylloquinol <=> Phylloquinone. Phylloquinone + NADH + H+ <=> Phylloquinol + NAD+ (R03816, EC 1.6.5.2). Catalysed by NAD(P)H dehydrogenase (quinone): OQ292_22365; NAD(P)H dehydrogenase (quinone): OQ292_26205.
  Diacetyl <=> (S)-Acetoin. Diacetyl + NADH + H+ <=> (S)-Acetoin + NAD+ (R09078, EC 1.1.1.304). Catalysed by meso-butanediol dehydrogenase / (S,S)-butanediol dehydrogenase / diacetyl reductase: OQ292_24375.
  L-Valine <=> 3-Methyl-2-oxobutanoic acid. L-Valine + H2O + NAD+ <=> 3-Methyl-2-oxobutanoic acid + Ammonia + NADH + H+ (R01434, EC 1.4.1.9). Catalysed by leucine dehydrogenase: OQ292_16225.
  L-Isoleucine <=> (S)-3-Methyl-2-oxopentanoic acid. L-Isoleucine + NAD+ + H2O <=> (S)-3-Methyl-2-oxopentanoic acid + Ammonia + NADH + H+ (R02196, EC 1.4.1.9). Catalysed by leucine dehydrogenase: OQ292_16225.
  2-Oxoglutarate <=> Succinyl-CoA. 2-Oxoglutarate + CoA + NAD+ <=> Succinyl-CoA + CO2 + NADH + H+ (R08549, EC 1.2.1.105). Catalysed by 2-oxoglutarate dehydrogenase E1 component: OQ292_16795; dihydrolipoyl dehydrogenase: lpdA; 2-oxoglutarate dehydrogenase E2 component (dihydrolipoamide succinyltransferase): OQ292_11900, odhB (OQ292_16800).
  L-Glutamate <=> 2-Oxoglutarate. 2 L-Glutamate + NADP+ <=> L-Glutamine + 2-Oxoglutarate + NADPH + H+ (R00114, EC 1.4.1.13). Catalysed by glutamate synthase (NADPH) large chain: gltB (OQ292_12085); glutamate synthase (NADPH) small chain: OQ292_12090.
  L-Glutamate <=> L-Glutamyl 5-phosphate. ATP + L-Glutamate <=> ADP + L-Glutamyl 5-phosphate (R00239, EC 2.7.2.11). Catalysed by glutamate 5-kinase: proB (OQ292_02665).
  N-Acetyl-L-glutamate <=> N-Acetyl-L-glutamate 5-phosphate. ATP + N-Acetyl-L-glutamate <=> ADP + N-Acetyl-L-glutamate 5-phosphate (R02649, EC 2.7.2.8). Catalysed by acetylglutamate kinase: argB (OQ292_19530).
  Uroporphyrinogen I <=> Coproporphyrinogen I. Uroporphyrinogen I <=> Coproporphyrinogen I + 4 CO2 (R04972, EC 4.1.1.37). Catalysed by uroporphyrinogen decarboxylase: hemE.
  Coproporphyrinogen III <=> Coproporphyrin III. Coproporphyrinogen III + 3 Oxygen <=> Coproporphyrin III + 3 Hydrogen peroxide (R04178, EC 1.3.3.15). Catalysed by protoporphyrinogen/coproporphyrinogen III oxidase: hemG.
  Protoporphyrin <=> Magnesium protoporphyrin. ATP + Protoporphyrin + Magnesium cation + H2O <=> ADP + Orthophosphate + Magnesium protoporphyrin + 2 H+ (R03877, EC 6.6.1.1). Catalysed by magnesium chelatase subunit I: OQ292_12505, OQ292_37920.
  Heme <=> Heme O. Heme + H2O + trans,trans-Farnesyl diphosphate <=> Heme O + Diphosphate (R07411, EC 2.5.1.141). Catalysed by heme o synthase: cyoE (OQ292_17695).
  Heme O <=> Heme A. Heme O + H2O + 2 Acceptor <=> Heme A + 2 Reduced acceptor (R07412, EC 1.17.99.9). Catalysed by heme a synthase: OQ292_17690.
  3-Phospho-D-glycerate <=> 3-Phospho-D-glyceroyl phosphate. ATP + 3-Phospho-D-glycerate <=> ADP + 3-Phospho-D-glyceroyl phosphate (R01512, EC 2.7.2.3). Catalysed by phosphoglycerate kinase: OQ292_19250.
  3-Phospho-D-glycerate <=> 3-Phosphonooxypyruvate. 3-Phospho-D-glycerate + NAD+ <=> 3-Phosphonooxypyruvate + NADH + H+ (R01513, EC 1.1.1.95). Catalysed by D-3-phosphoglycerate dehydrogenase / 2-oxoglutarate reductase: OQ292_04895, serA (OQ292_17145).
  L-Serine <=> Pyruvate. L-Serine <=> Pyruvate + Ammonia (R00220, EC 4.3.1.17, 4.3.1.19). Catalysed by L-serine dehydratase: OQ292_11665; threonine dehydratase: ilvA (OQ292_03090), OQ292_06360, OQ292_16845.
  L-Serine <=> L-Cysteine. L-Serine + Hydrogen sulfide <=> L-Cysteine + H2O (R00891, EC 4.2.1.22). Catalysed by cystathionine beta-synthase: OQ292_13155.
  L-Serine <=> L-Cystathionine. L-Serine + L-Homocysteine <=> L-Cystathionine + H2O (R01290, EC 4.2.1.22). Catalysed by cystathionine beta-synthase: OQ292_13155.
  L-Cystathionine <=> L-Homocysteine. L-Cystathionine + H2O <=> L-Homocysteine + Ammonia + Pyruvate (R01286, EC 4.4.1.13). Catalysed by cysteine-S-conjugate beta-lyase: OQ292_10525, OQ292_12945; cysteine-S-conjugate beta-lyase: OQ292_24260.
  2-(2'-Methylthio)ethylmalic acid <=> 3-(2'-Methylthio)ethylmalic acid (R08620, EC 4.2.1.170). Catalysed by 3-isopropylmalate/(R)-2-methylmalate dehydratase large subunit: leuC.
  2-Oxo-5-methylthiopentanoic acid <=> Homomethionine. 2-Oxo-5-methylthiopentanoic acid + L-Amino acid <=> Homomethionine + 2-Oxo acid (R08622, EC 2.6.1.-). Catalysed by branched-chain amino acid aminotransferase: OQ292_01470, OQ292_03310, OQ292_05835, OQ292_13775, OQ292_35955.
  D-Glycerate <=> 2-Phospho-D-glycerate. D-Glycerate + ATP <=> 2-Phospho-D-glycerate + ADP (R08572, EC 2.7.1.165). Catalysed by glycerate 2-kinase: OQ292_18045.
  2-Phospho-D-glycerate <=> Phosphoenolpyruvate. 2-Phospho-D-glycerate <=> Phosphoenolpyruvate + H2O (R00658, EC 4.2.1.11). Catalysed by enolase 1/2/3: eno (OQ292_17500).
  2-Phospho-D-glycerate <=> 3-Phospho-D-glycerate (R01518, EC 5.4.2.12). Catalysed by 2,3-bisphosphoglycerate-independent phosphoglycerate mutase: gpmI (OQ292_12470).
  Ammonia <=> L-Glutamine. L-Glutamine + H2O <=> L-Glutamate + Ammonia (R00256, EC 3.5.1.2, 6.3.5.5). Catalysed by glutaminase: glsA (OQ292_22750); carbamoyl-phosphate synthase large subunit: carB; carbamoyl-phosphate synthase small subunit: carA.
  L-Proline <=> (S)-1-Pyrroline-5-carboxylate. L-Proline + NAD+ <=> (S)-1-Pyrroline-5-carboxylate + NADH + H+ (R01248, EC 1.5.1.2). Catalysed by pyrroline-5-carboxylate reductase: proC (OQ292_11580).
  L-Proline <=> (S)-1-Pyrroline-5-carboxylate. L-Proline + NADP+ <=> (S)-1-Pyrroline-5-carboxylate + NADPH + H+ (R01251, EC 1.5.1.2). Catalysed by pyrroline-5-carboxylate reductase: proC.
  L-Proline <=> (S)-1-Pyrroline-5-carboxylate. L-Proline + Quinone <=> (S)-1-Pyrroline-5-carboxylate + Hydroquinone (R01253, EC 1.5.5.2). Catalysed by proline dehydrogenase: OQ292_14715.
  ATP + Glycerol <=> ADP + sn-Glycerol 3-phosphate (R00847, EC 2.7.1.30). Catalysed by glycerol kinase: glpK (OQ292_14085), glpK (OQ292_31920).
  Links D-Glyceraldehyde and D-Glycerate. D-Glyceraldehyde + NAD+ + H2O <=> D-Glycerate + NADH + H+ (R01752, EC 1.2.1.3). Catalysed by aldehyde dehydrogenase (NAD+): OQ292_06995.
  Links Triacylglycerol and 1,2-Diacyl-sn-glycerol. Triacylglycerol + H2O <=> 1,2-Diacyl-sn-glycerol + Fatty acid (R02250, EC 3.1.1.3). Catalysed by triacylglycerol lipase: OQ292_04535.
  CDP-diacylglycerol <=> Phosphatidylserine. CDP-diacylglycerol + L-Serine <=> CMP + Phosphatidylserine (R01800, EC 2.7.8.8). Catalysed by CDP-diacylglycerol---serine O-phosphatidyltransferase: pssA (OQ292_18880).
  Phosphatidylserine <=> Phosphatidylethanolamine. Phosphatidylserine <=> Phosphatidylethanolamine + CO2 (R02055, EC 4.1.1.65). Catalysed by phosphatidylserine decarboxylase: OQ292_04940.
  Phosphatidate <=> CDP-diacylglycerol. CTP + Phosphatidate <=> Diphosphate + CDP-diacylglycerol (R01799, EC 2.7.7.41). Catalysed by phosphatidate cytidylyltransferase: OQ292_07950.
  Phosphatidate <=> 1-Acyl-sn-glycerol 3-phosphate. Phosphatidate + CoA <=> 1-Acyl-sn-glycerol 3-phosphate + Acyl-CoA (R02241, EC 2.3.1.51). Catalysed by 1-acyl-sn-glycerol-3-phosphate acyltransferase: OQ292_07005.
  Phosphatidylcholine <=> 1,2-Diacyl-sn-glycerol. Phosphatidylcholine + H2O <=> 1,2-Diacyl-sn-glycerol + Choline phosphate (R01312, EC 3.1.4.3). Catalysed by phospholipase C: OQ292_30900.
  1,2-Diacyl-sn-glycerol <=> Phosphatidate. ATP + 1,2-Diacyl-sn-glycerol <=> ADP + Phosphatidate (R02240, EC 2.7.1.107). Catalysed by diacylglycerol kinase (ATP): OQ292_00025.
  Phosphatidylcholine <=> (9Z,12Z,15Z)-Octadecatrienoic acid. Phosphatidylcholine + H2O <=> 1-Acyl-sn-glycero-3-phosphocholine + (9Z,12Z,15Z)-Octadecatrienoic acid (R07859, EC 3.1.1.4). Catalysed by phospholipase A1/A2: OQ292_27590.
  Phosphatidylcholine <=> (9Z,12Z,15Z)-Octadecatrienoic acid. Phosphatidylcholine + H2O <=> 2-Acyl-sn-glycero-3-phosphocholine + (9Z,12Z,15Z)-Octadecatrienoic acid (R07860, EC 3.1.1.32). Catalysed by phospholipase A1/A2: OQ292_27590.
  Phosphatidylethanolamine <=> 1,2-Diacyl-sn-glycerol. Phosphatidylethanolamine + H2O <=> 1,2-Diacyl-sn-glycerol + Ethanolamine phosphate (R02052, EC 3.1.4.3). Catalysed by phospholipase C: OQ292_30900.
  ADP <=> ATP. ATP + NDP <=> ADP + Nucleoside triphosphate (R00331, EC 2.7.4.6). Catalysed by nucleoside-diphosphate kinase: OQ292_03640.
